Cardiolipin Biosynthesis CL(18:1(9Z)/20:1(11Z)/20:1(11Z)/20:1(13Z)) (SMP0081718, PW082734)

Organism: Arabidopsis thaliana
Category: Metabolite Pathway / Metabolic

Description:
Cardiolipin (CL) is an important component of the inner mitochondrial membrane, and it is essential for the optimal function of numerous enzymes that are involved in mitochondrial energy metabolism (Wikipedia). Cardiolipin biosynthesis occurs mainly in the mitochondria. All membrane-localized enzymes are coloured dark green in the image. First, dihydroxyacetone phosphate (or glycerone phosphate) from glycolysis is used by the chloroplastic enzyme glycerol-3-phosphate dehydrogenase [NAD(+)] to synthesize sn-glycerol 3-phosphate. Second, the mitochondrial enzyme glycerol-3-phosphate acyltransferase esterifies an acyl-group to the sn-1 position of sn-glycerol 3-phosphate to form 1-acyl-sn-glycerol 3-phosphate (lysophosphatidic acid or LPA). Third, the enzyme 1-acyl-sn-glycerol-3-phosphate acyltransferase converts LPA into phosphatidic acid (PA or 1,2-diacyl-sn-glycerol 3-phosphate) by esterifying an acyl-group to the sn-2 position of the glycerol backbone. PA is then transferred to the inner mitochondrial membrane to continue cardiolipin synthesis. Fourth, magnesium-dependent phosphatidate cytidylyltransferase catalyzes the conversion of PA into CDP-diacylglycerol. Fifth, CDP-diacylglycerol--glycerol-3-phosphate 3-phosphatidyltransferase synthesizes phosphatidylglycerophosphate (PGP). Sixth, phosphatidylglycerophosphatase and protein-tyrosine phosphatase dephosphorylates PGP to form phosphatidylglycerol (PG). Last, cardiolipin synthase catalyzes the synthesis of cardiolipin by transferring a phosphatidyl group from a second CDP-diacylglycerol to PG. It requires a divalent metal cation cofactor.

Proteins:
Cardiolipin synthase (CMP-forming), mitochondrial (CLS, Q93YW7); Phosphatidate cytidylyltransferase 1 (CDS1, O04928); 1-acyl-sn-glycerol-3-phosphate acyltransferase 3 (LPAT3, Q9SYC8); Putative dual specificity protein phosphatase DSP8 (AT2G35680, Q9ZQP1); glycerol-3-phosphate acyltransferase 1 (GPAT1, Q9SHJ5); CDP-diacylglycerol--glycerol-3-phosphate 3-phosphatidyltransferase 1, chloroplastic (PGP1, O80952); Glycerol-3-phosphate dehydrogenase [NAD(+)] 1, chloroplastic (DHAPRD, Q9SCX9)

Metabolites:
CDP-DG(18:1(9Z)/20:1(11Z)); CDP-DG(20:1(11Z)/20:1(13Z)); CL(18:1(9Z)/20:1(11Z)/20:1(11Z)/20:1(13Z)); Coenzyme A; Cytidine monophosphate; Cytidine triphosphate; Dihydroxyacetone phosphate; Glycerol 3-phosphate; Gondoyl-CoA; Hydrogen Ion; LPA(18:1(9Z)/0:0); NAD; NADH; Oleoyl-CoA; PA(18:1(9Z)/20:1(11Z)); PG(18:1(9Z)/20:1(11Z)); PGP(18:1(9Z)/20:1(11Z)); Phosphate; Pyrophosphate; Water

Reactions and transport:
1. NADH + Dihydroxyacetone phosphate + Hydrogen Ion => NAD + Glycerol 3-phosphate; catalysed by Glycerol-3-phosphate dehydrogenase [NAD(+)], chloroplastic (DHAPRD)
2. Oleoyl-CoA + Glycerol 3-phosphate => Coenzyme A + LPA(18:1(9Z)/0:0); catalysed by glycerol-3-phosphate acyltransferase 1 (GPAT1)
3. LPA(18:1(9Z)/0:0) + Gondoyl-CoA => Coenzyme A + PA(18:1(9Z)/20:1(11Z)); catalysed by 1-acyl-sn-glycerol-3-phosphate acyltransferase 3 (LPAT3)
4. Transport: PA(18:1(9Z)/20:1(11Z)) [Mitochondrial Outer Membrane] => PA(18:1(9Z)/20:1(11Z)) [Mitochondrial Inner Membrane]
5. Cytidine triphosphate + PA(18:1(9Z)/20:1(11Z)) => CDP-DG(18:1(9Z)/20:1(11Z)) + Pyrophosphate; catalysed by Phosphatidate cytidylyltransferase 1 (CDS1); EC 2.7.7.41
6. CDP-DG(18:1(9Z)/20:1(11Z)) + Glycerol 3-phosphate => PGP(18:1(9Z)/20:1(11Z)) + Cytidine monophosphate; catalysed by CDP-diacylglycerol--glycerol-3-phosphate 3-phosphatidyltransferase 1, chloroplastic (PGP1); EC 2.7.8.5
7. PGP(18:1(9Z)/20:1(11Z)) + Water => PG(18:1(9Z)/20:1(11Z)) + Phosphate; catalysed by Putative dual specificity protein phosphatase DSP8 (AT2G35680)
8. PG(18:1(9Z)/20:1(11Z)) + CDP-DG(20:1(11Z)/20:1(13Z)) => Cytidine monophosphate + CL(18:1(9Z)/20:1(11Z)/20:1(11Z)/20:1(13Z)); catalysed by Cardiolipin synthase (CMP-forming), mitochondrial (CLS)

Linked pathways:
Glycolysis via Dihydroxyacetone phosphate

References:
PMID 22409430, PMID 22303259, PMID 9628582, PMID 27862469, PMID 14593172, PMID 12897259, PMID 11130712, PMID 14993207, PMID 9085581, PMID 12068104, PMID 10617197